results_no_weight_file (opencobra/cobratoolbox): Reactions with no subsystem (part 11 of 24)
Organism: Escherichia coli str. K-12 substr. MG1655
6076 reactions.

2592. N-Feruloylglycine amidohydrolase (R03579_e)
   H2O + N-Feruloylglycine ⇌ gly + Ferulate  (extracellular space)

2593. trans-ferulate:CoASH ligase (ATP-hydrolysing) (R05744_e)
   ATP C10H12N5O13P3 + Coenzyme A + Ferulate ⇌ Feruloyl-CoA + Products of ATP breakdown  (extracellular space)

2594. Feruloyl-CoA:quinate O-(hydroxycinnamoyl)transferase (R02195_e)
   quin + Feruloyl-CoA ⇌ Coenzyme A + O-Feruloylquinate  (extracellular space)

2595. Feruloyl-CoA:galactarate O-(hydroxycinnamoyl)transferase (R03727_e)
   Feruloyl-CoA + D-Mucic acid ⇌ Coenzyme A + O-Feruloylgalactarate  (extracellular space)

2596. L-glutamate:histamine ligase (R07643_e)
   glu-L + ATP C10H12N5O13P3 + Histamine ⇌ Products of ATP breakdown + N(alpha)-gamma-L-Glutamylhistamine  (extracellular space)

2597. 2,3-dihydroxybenzoate:L-serine ligase (R07644_e)
   ATP C10H12N5O13P3 + L-Serine + 2,3-Dihydroxybenzoate ⇌ Products of ATP breakdown + 2,3-dihydroxybenzoylserine  (extracellular space)

2598. 4-hydroxy-3-methoxycinnamoyl-sugar hydrolase (R07292_e)
   H2O + Feruloyl-polysaccharide ⇌ Ferulate + Glycan  (extracellular space)

2599. UDP-glucose:ferulate D-glucosyltransferase (R08839_e)
   udpg + Ferulate ⇌ UDP C9H11N2O12P2 + 1-Feruloyl-D-glucose  (extracellular space)

2600. UDP-N-acetyl-D-glucosamine:O-glycosyl-glycoprotein (R03513_e)
   UDP-N-acetyl-D-glucosamine + N-Acetyl-D-galactosaminyl-R ⇌ UDP C9H11N2O12P2 + N-Acetyl-beta-D-glucosaminyl-1,3-N-acetyl-D-galactosaminyl-R  (extracellular space)

2601. UDP-N-acetyl-D-glucosamine:O-oligosaccharide-glycoprotein (R03514_e)
   UDP-N-acetyl-D-glucosamine + N-Acetyl-beta-D-glucosaminyl-1,3-N-acetyl-D-galactosaminyl-R ⇌ UDP C9H11N2O12P2 + N-Acetyl-beta-D-glucosaminyl-1,6-(N-acetyl-beta-D-glucosaminyl-1,3)- N-acetyl-D-galactosaminyl-R  (extracellular space)

2602. UDPglucose:methyl-ONN-azoxymethanol beta-D-glucosyltransferase (R03547_e)
   udpg + CH3-N(O)=N-CH2OH ⇌ UDP C9H11N2O12P2 + Cycasin  (extracellular space)

2603. UDPglucose:1,2-dihydroxy-9,10-anthraquinone (R03573_e)
   udpg + Alizarin ⇌ UDP C9H11N2O12P2 + 1-Hydroxy-2-(beta-D-glucosyloxy)-9,10-anthraquinone  (extracellular space)

2604. UDPgalactose:galactogen beta-1,6-D-galactosyltransferase (R03679_e)
   UDPgalactose + Galactogen ⇌ UDP C9H11N2O12P2 + 1,6-beta-D-Galactosylgalactogen  (extracellular space)

2605. UDPglucose:gibberellin 2-O-beta-D-glucosyltransferase (R03680_e)
   udpg + Gibberellin ⇌ UDP C9H11N2O12P2 + Gibberellin 2-O-beta-D-glucoside  (extracellular space)

2606. UDP-alpha-D-glucose:glycogenin alpha-D-glucosyltransferase (R03681_e)
   udpg + Glycogenin ⇌ UDP C9H11N2O12P2 + alpha-D-Glucosylglycogenin  (extracellular space)

2607. UDPglucose:anthocyanidin 3-O-beta-D-glucosyltransferase (R03797_e)
   udpg + Anthocyanidin ⇌ UDP C9H11N2O12P2 + Anthocyanidin-3-O-D-glucoside  (extracellular space)

2608. UDPgalactose:glycosaminoglycan D-galactosyltransferase (R03981_e)
   UDPgalactose + Glycosaminoglycan ⇌ UDP C9H11N2O12P2 + D-Galactosylglycosaminoglycan  (extracellular space)

2609. UDPglucose:poly(glycerol-phosphate) alpha-D-glucosyltransferase (R04041_e)
   udpg + (Glycerophosphate)n ⇌ UDP C9H11N2O12P2 + alpha-D-Glucosylpoly(glycerol phosphate)  (extracellular space)

2610. UDPglucose:zeatin 7-glucosyltransferase (R04071_e)
   udpg + N6-Alkylaminopurine ⇌ UDP C9H11N2O12P2 + N6-Alkylaminopurine-7-beta-D-glucoside  (extracellular space)

2611. UDPglucose:hydroxyanthraquinone O-glucosyltransferase (R04108_e)
   udpg + Hydroxyanthraquinone ⇌ UDP C9H11N2O12P2 + Glucosyloxyanthraquinone  (extracellular space)

2612. UDPglucose:13-hydroxydocosanoate 13-beta-D-glucosyltransferase (R04127_e)
   udpg + 13-Hydroxydocosanoate ⇌ UDP C9H11N2O12P2 + 13-beta-D-Glucosyloxydocosanoate  (extracellular space)

2613. UDPgalactose:2-(2-hydroxyacyl)sphingosine 1-beta-D-galactosyl (R04322_e)
   UDPgalactose + 2-(2-Hydroxyacyl)sphingosine ⇌ UDP C9H11N2O12P2 + 1-(beta-D-Galactosyl)-2-(2-hydroxyacyl)sphingosine  (extracellular space)

2614. UDP-L-arabinose:indol-3-ylacetyl-myo-inositol (R04335_e)
   UDP-L-arabinose + Indole-3-acetyl-myo-inositol ⇌ UDP C9H11N2O12P2 + Indol-3-ylacetyl-myo-inositol L-arabinoside  (extracellular space)

2615. UDPglucose:(25S)-5beta-spirostan-3beta-ol (R04359_e)
   udpg + Sarsasapogenin ⇌ UDP C9H11N2O12P2 + (25S)-5beta-Spirostan-3beta-ol 3-O-beta-D-glucoside  (extracellular space)

2616. UDP-N-acetyl-D-galactosamine:glycoprotein-alpha-L-fucosyl-(1,2)-D- (R04423_e)
   UDP-N-acetyl-D-galactosamine + alpha-L-Fucosyl-(1->2)-D-galactosyl-R ⇌ UDP C9H11N2O12P2 + N-Acetyl-alpha-D-galactosaminyl-(1,3)-[alpha-L-fucosyl-(1,2)]-D- galactoside  (extracellular space)

2617. UDPgalactose:D-galactosyl-1,4-beta-D-glucosyl-R (R04431_e)
   UDPgalactose + D-Galactosyl-1,4-beta-D-glucosyl-R ⇌ UDP C9H11N2O12P2 + D-Galactosyl-1,3-beta-D-galactosyl-1,4-beta-D-glucosyl-R  (extracellular space)

2618. UDP-N-acetyl-D-glucosamine:estradiol-17alpha-3-D-glucuronoside (R04451_e)
   UDP-N-acetyl-D-glucosamine + Estradiol-17alpha 3-D-glucuronoside ⇌ UDP C9H11N2O12P2 + 17alpha-(N-Acetyl-D-glucosaminyl)-estradiol 3-D-glucuronoside  (extracellular space)

2619. UDP-N-acetyl-beta-D-mannosaminouronate:lipopolysaccharide (R04477_e)
   LPS + UDP-N-acetyl-beta-D-mannosaminouronate ⇌ UDP C9H11N2O12P2 + N-Acetyl-beta-D-mannosaminouronosyl-1,4-lipopolysaccharide  (extracellular space)

2620. UDP-N-acetyl-D-glucosamine:D-galactosyl-1,4-beta-D-glucosylceramide (R04493_e)
   UDP-N-acetyl-D-glucosamine + LacCer ⇌ UDP C9H11N2O12P2 + Ceramidetrihexoside  (extracellular space)

2621. UDP-N-acetyl-D-glucosamine:N-acetyl-D-glucosaminyl diphosphodolichol (R04494_e)
   UDP-N-acetyl-D-glucosamine + N-Acetyl-D-glucosaminyldiphosphodolichol, human liver homolog ⇌ UDP C9H11N2O12P2 + N,N'-Diacetylchitobiosyldiphosphodolichol, human liver homolog  (extracellular space)

2622. GDPmannose:chitobiosyldiphosphodolichol alpha-D-mannosyltransferase (R04331_e)
   GDP-D-mannose + N,N'-Diacetylchitobiosyldiphosphodolichol, human liver homolog ⇌ GDP C10H12N5O11P2 + alpha-D-Mannosylchitobiosyldiphosphodolichol  (extracellular space)

2623. GDPmannose:chitobiosyldiphosphodolichol beta-D-mannosyltransferase (R04502_e)
   GDP-D-mannose + N,N'-Diacetylchitobiosyldiphosphodolichol, human liver homolog ⇌ GDP C10H12N5O11P2 + Beta-D-Mannosyldiacetylchitobiosyldiphosphodolichol, human liver homolog  (extracellular space)

2624. GDPmannose:glycolipid 1,3-alpha-D-mannosyltransferase (R05002_e)
   GDP-D-mannose + Beta-D-Mannosyldiacetylchitobiosyldiphosphodolichol, human liver homolog ⇌ GDP C10H12N5O11P2 + Alpha-D-mannosyl-beta-D-mannosyl-diacylchitobiosyldiphosphodolichol, human liver homolog  (extracellular space)

2625. UDPgalactose:N-acetyl-beta-D-glucosaminylglycopeptide (R04495_e)
   UDPgalactose + N-Acetyl-beta-D-glucosaminyl-glycopeptide ⇌ UDP C9H11N2O12P2 + beta-D-Galactosyl-1,4-N-acetyl-beta-D-glucosaminylglycopeptide  (extracellular space)

2626. UDPgalactose:glycoprotein-alpha-L-fucosyl-(1,2)-D-galactose (R04548_e)
   UDPgalactose + alpha-L-Fucosyl-(1->2)-D-galactosyl-R ⇌ UDP C9H11N2O12P2 + alpha-D-galactosyl-(1,3)-[alpha-L-fucosyl-(1,2)]-D-galactoside  (extracellular space)

2627. UDP-N-acetyl-D-glucosamine:O-glycosyl-glycoprotein (R04575_e)
   UDP-N-acetyl-D-glucosamine + beta-D-Galactosyl-1,3-N-acetyl-D-galactosaminyl-R ⇌ UDP C9H11N2O12P2 + beta-D-Galactosyl-1,3-(N-acetyl-beta-D-glucosaminyl-1,6)-N-acetyl-D- galactosaminyl-R  (extracellular space)

2628. UDP-N-acetyl-D-glucosamine:O-glycosyl-glycoprotein (R04636_e)
   UDP-N-acetyl-D-glucosamine + beta-D-Galactosyl-1,3-(N-acetyl-beta-D-glucosaminyl-1,6)-N-acetyl-D- galactosaminyl-R ⇌ UDP C9H11N2O12P2 + N-Acetyl-beta-D-glucosaminyl-1,3-beta-D-galactosyl-1,3-(N-acetyl- beta-D-glucosaminyl-1,6)-N-acetyl-D-galactosaminyl-R  (extracellular space)

2629. UDPglucose:(20S,22S,25S)-22,25-epoxyfurost-5-ene-3beta,26-diol (R04577_e)
   udpg + Nuatigenin ⇌ UDP C9H11N2O12P2 + (20S,22S,25S)-22,25-Epoxyfurost-5-ene-3beta,26-diol 3-O-beta-D-glucoside  (extracellular space)

2630. UDPglucose:2,4-dihydroxy-7-methoxy-2H-1,4-benzoxazin-3(4H)-one (R04579_e)
   udpg + DIMBOA ⇌ UDP C9H11N2O12P2 + DIMBOA glucoside  (extracellular space)

2631. UDP-N-acetyl-D-galactosamine:D-glucuronyl-N-acetyl-1,3-beta-D- (R04603_e)
   UDP-N-acetyl-D-galactosamine + D-Glucuronyl-N-acetyl-1,3-beta-D-galactosaminylproteoglycan ⇌ UDP C9H11N2O12P2 + N-Acetyl-beta-D-galactosaminyl-1,4-beta-D-glucuronyl-N-acetyl-1,3- beta-D-galactosaminylproteoglycan  (extracellular space)

2632. UDPglucuronate:3-beta-D-galactosyl-4-beta-D-galactosyl-O-beta-D- (R04607_e)
   UDP-D-glucuronate + (Gal)2-Xyl-L-Ser (protein) ⇌ UDP C9H11N2O12P2 + beta-D-Glucuronyl-1,3-D-galactosylproteoglycan  (extracellular space)

2633. UDP-N-acetyl-D-glucosamine:beta-D-glucuronosyl-(1->3)-beta-D- (R07397_e)
   UDP-N-acetyl-D-glucosamine + beta-D-Glucuronyl-1,3-D-galactosylproteoglycan ⇌ UDP C9H11N2O12P2 + alpha-N-Acetyl-D-glucosaminyl-(1->4)-beta-D-glucuronosyl-(1->3)- beta-D-galactosyl-(1->3)-beta-D-galactosyl-(1->4)-beta-D- xylosylproteoglycan  (extracellular space)

2634. N-acetylneuraminylgalactosylglucosylceramide beta-1,4-N-acetylgalactosaminyltransferase (R04615_e)
   UDP-N-acetyl-D-galactosamine + GM3 ⇌ UDP C9H11N2O12P2 + CPD-15011  (extracellular space)

2635. UDP-N-acetyl-D-glucosamine:mannotetraose (R04619_e)
   UDP-N-acetyl-D-glucosamine + 1,3-alpha-D-Mannosyl-1,2-alpha-D-mannosyl-1,2-alpha-D-mannosyl-D- mannose ⇌ UDP C9H11N2O12P2 + 1,3-alpha-D-Mannosyl-(1,2-N-acetyl-alpha-D-glucosaminyl)-1,2-alpha- D-mannosyl-1,2-alpha-D-mannosyl-D-mannose  (extracellular space)

2636. UDP-N-acetyl-D-glucosamine:2,6-bis(N-acetyl-beta-D-glucosaminyl)- (R04642_e)
   UDP-N-acetyl-D-glucosamine + 2,6-Bis(N-acetyl-beta-D-glucosaminyl)-alpha-D-mannosyl-R ⇌ UDP C9H11N2O12P2 + 2,4,6-Tris(N-acetyl-beta-D-glucosaminyl)-alpha-D-mannosyl-R  (extracellular space)

2637. rxn06754 (R04644_e)
   UDPgalactose + Lc4Cer ⇌ UDP C9H11N2O12P2 + Ceramidepentasaccharide  (extracellular space)

2638. rxn06755 (R04645_e)
   UDP-N-acetyl-D-galactosamine + Lc4Cer ⇌ UDP C9H11N2O12P2 + Ceramidepentasaccharide  (extracellular space)

2639. rxn06855 (R05106_e)
   GDP-L-fucose + Ceramidepentasaccharide ⇌ GDP C10H12N5O11P2 + Type A glycolipid  (extracellular space)

2640. rxn06857 (R05108_e)
   UDP-N-acetyl-D-galactosamine + Fuc-alpha1->2Gal-beta1->3GlcNAc-beta1->3Gal-beta1->4Glc-beta1-1'Cer ⇌ UDP C9H11N2O12P2 + Type A glycolipid  (extracellular space)

2641. UDP-N-acetyl-D-glucosamine:glycoprotein (N-acetyl-D-glucosamine to (R04653_e)
   UDP-N-acetyl-D-glucosamine + alpha-D-Mannosyl-1,6-(N-acetyl-beta-D-glucosaminyl-1,2-alpha-D- mannosyl-1,3)-beta-D-mannosyl-R ⇌ UDP C9H11N2O12P2 + N-Acetyl-beta-D-glucosaminyl-1,2-alpha-D-mannosyl-1,6-(N-acetyl- beta-D-glucosaminyl-1,2-alpha-D-mannosyl-1,3)-beta-D-mannosyl-R  (extracellular space)

2642. UDP-N-acetyl-D-glucosamine:D-galactosyl-1,4-N-acetyl-beta-D- (R04654_e)
   UDP-N-acetyl-D-glucosamine + D-Galactosyl-1,4-N-acetyl-beta-D-glucosaminyl-1,3-beta-D-galactosyl- 1,4-beta-D-glucosylceramide ⇌ UDP C9H11N2O12P2 + N-Acetyl-D-glucosaminyl-1,6-beta-D-galactosyl-1,4-N-acetyl-beta-D- glucosaminyl-1,3-beta-D-galactosyl-1,4-beta-D-glucosylceramide  (extracellular space)

2643. UDP-N-acetyl-D-glucosamine:beta-D-galactosyl-1,4-N-acetyl-beta-D- (R04659_e)
   UDP-N-acetyl-D-glucosamine + D-Galactosyl-1,4-N-acetyl-beta-D-glucosaminyl-1,3-beta-D-galactosyl- 1,4-beta-D-glucosylceramide ⇌ UDP C9H11N2O12P2 + N-Acetyl-D-glucosaminyl-1,3-beta-D-galactosyl-1,4-N-acetyl-beta-D- glucosaminyl-1,3-beta-D-galactosyl-1,4-beta-D-glucosylceramide  (extracellular space)

2644. UDP-N-acetyl-D-glucosamine:3-[2-(N-acetyl-beta-D-glucosaminyl)- (R04662_e)
   UDP-N-acetyl-D-glucosamine + 3-(2-[N-Acetyl-beta-D-glucosaminyl]-alpha-D-mannosyl)-beta-D- mannosyl-R ⇌ UDP C9H11N2O12P2 + 3-(2,4-Bis[N-acetyl-beta-D-glucosaminyl]-alpha-D-mannosyl)-beta-D- mannosyl-R  (extracellular space)

2645. UDP-N-acetyl-D-glucosamine:6-[2-(N-acetyl-beta-D-glucosaminyl)- (R04665_e)
   UDP-N-acetyl-D-glucosamine + 6-(2-[N-Acetyl-beta-D-glucosaminyl]-alpha-D-mannosyl)-beta-D- mannosyl-R ⇌ UDP C9H11N2O12P2 + 6-(2,6-Bis[N-acetyl-beta-D-glucosaminyl]-alpha-D-mannosyl)-beta-D- mannosyl-R  (extracellular space)

2646. UDPglucose:(S)-4-hydroxymandelonitrile beta-D-glucosyltransferase (R04948_e)
   udpg + Cyanohydrin ⇌ UDP C9H11N2O12P2 + Cyanoglycoside  (extracellular space)

2647. rxn06849 (R05080_e)
   UDP C9H11N2O12P2 + TGDG ⇌ UDPgalactose + 2,3-Di-O-acyl-1-O-(6-O-alpha-D-galactosyl-beta-D-galactosyl)-D- glycerol  (extracellular space)

2648. rxn06856 (R05107_e)
   UDP C9H11N2O12P2 + Gal-alpha1->3(Fuc-alpha1->2)Gal-beta1->3GlcNAc-beta1->3LacCer ⇌ UDPgalactose + Fuc-alpha1->2Gal-beta1->3GlcNAc-beta1->3Gal-beta1->4Glc-beta1-1'Cer  (extracellular space)

2649. rxn06756 (R04646_e)
   GDP-L-fucose + Lc4Cer ⇌ GDP C10H12N5O11P2 + Fuc-alpha1->2Gal-beta1->3GlcNAc-beta1->3Gal-beta1->4Glc-beta1-1'Cer  (extracellular space)

2650. UDP-glucose:1,2-diacyl-3-O-(alpha-D-glucopyranosyl)-sn-glycerol (R05164_e)
   udpg + 1,2-Diacyl-3-O-(alpha-D-glucopyranosyl)-sn-glycerol ⇌ UDP C9H11N2O12P2 + Glcalpha1->2Glcalpha1->3acyl2Gro  (extracellular space)

2651. UDPglucose:cis-p-coumarate beta-D-glucosyltransferase (R05324_e)
   udpg + cis-p-Coumarate ⇌ UDP C9H11N2O12P2 + 4'-O-beta-D-Glucosyl-cis-p-coumarate  (extracellular space)

2652. Uridine diphosphoglucose-limonoid glucosyltransferase (R05325_e)
   udpg + Evodin ⇌ UDP C9H11N2O12P2 + Glucosyl-limonin  (extracellular space)

2653. UDP-glucose:limonoate-A-ring-lactone glucosyltransferase (R08859_e)
   udpg + Limonoate A-ring-lactone ⇌ UDP C9H11N2O12P2 + Glucosyl-limonin  (extracellular space)

2654. R05327 (R05327_e)
   2 UDP-N-acetyl-D-glucosamine + 2 UDP-D-glucuronate ⇌ 2 UDP C9H11N2O12P2 + Hyaluronate  (extracellular space)

2655. Hyaluronate lyase (R02465_e)
   Hyaluronate ⇌ 2 Hyaluronan biosynthesis, precursor 1  (extracellular space)

2656. UDP-glucose:hydroquinone-O-b-D-glucosyltransferase (R05769_e)
   udpg + hqn ⇌ UDP C9H11N2O12P2 + arbt  (extracellular space)

2657. rxn04130 (R06047_e)
   udpg + Undecaprenyl diphospho N-acetyl-glucosamine ⇌ UDP C9H11N2O12P2 + beta-D-Glucosyl-1,4-N-acetyl-D-glucosaminyldiphosphoundecaprenol  (extracellular space)

2658. UDP-N-acetyl-D-glucosamine:6-(alpha-D-mannosyl)-beta-D-mannosyl- (R07258_e)
   UDP-N-acetyl-D-glucosamine + 6-(alpha-D-Mannosyl)-beta-D-mannosyl-R ⇌ UDP C9H11N2O12P2 + 6-(2-[N-Acetyl-beta-D-glucosaminyl]-alpha-D-mannosyl)-beta-D- mannosyl-R  (extracellular space)

2659. UDP-N-acetyl-D-glucosamine:beta-D-mannosyl-glycoprotein (R07259_e)
   UDP-N-acetyl-D-glucosamine + beta-D-Mannosyl-R ⇌ UDP C9H11N2O12P2 + 4-(N-Acetyl-beta-D-glucosaminyl)-beta-D-mannosyl-R  (extracellular space)

2660. UDP-glucose:anthocyanin 3'-O-beta-D-glucosyltransferase (R07266_e)
   udpg + Anthocyanin ⇌ UDP C9H11N2O12P2 + Anthocyanin 3'-O-beta-D-glucoside  (extracellular space)

2661. UDP-glucose:isoflavone 7-O-beta-D-glucosyltransferase (R07332_e)
   udpg + Isoflavone ⇌ UDP C9H11N2O12P2 + Isoflavone 7-O-beta-D-glucoside  (extracellular space)

2662. UDP-glucose:flavanone 7-O-beta-D-glucosyltransferase (R07333_e)
   udpg + Flavanone ⇌ UDP C9H11N2O12P2 + Flavanone 7-O-glucoside  (extracellular space)

2663. UDP-L-rhamnose:flavanone-7-O-glucoside (R07337_e)
   UDP-L-rhamnose + Flavanone 7-O-glucoside ⇌ UDP C9H11N2O12P2 + Flavanone 7-O-[beta-L-rhamnosyl-(1->2)-beta-D-glucoside]  (extracellular space)

2664. UDP-N-acetyl-D-glucosamine:beta-D-glucuronosyl-(1->4)-N-acetyl- (R07334_e)
   UDP-N-acetyl-D-glucosamine + beta-D-Glucuronosyl-(1->4)-N-acetyl-alpha-D-glucosaminylproteoglycan ⇌ UDP C9H11N2O12P2 + N-Acetyl-alpha-D-glucosaminyl-(1->4)-beta-D-glucuronosyl-(1->4)-N- acetyl-alpha-D-glucosaminylproteoglycan  (extracellular space)

2665. UDP-alpha-D-glucuronate:N-acetyl-alpha-D-glucosaminyl-(1->4)-beta-D- (R07335_e)
   UDP-D-glucuronate + N-Acetyl-alpha-D-glucosaminyl-(1->4)-beta-D-glucuronosylproteoglycan ⇌ UDP C9H11N2O12P2 + beta-D-Glucuronosyl-(1->4)-N-acetyl-alpha-D-glucosaminyl-(1->4)- beta-D-glucuronosylproteoglycan  (extracellular space)

2666. alpha-D-glucuronate:N-acetyl-beta-D-galactosaminyl-(1->4)-beta-D- (R07336_e)
   UDP-D-glucuronate + N-Acetyl-beta-D-galactosaminyl-(1->4)-beta-D- glucuronosylproteoglycan ⇌ UDP C9H11N2O12P2 + beta-D-Glucuronosyl-(1->3)-N-acetyl-beta-D-galactosaminyl-(1->4)- beta-D-glucuronosylproteoglycan  (extracellular space)

2667. UDP-glucose:flavonol 7-O-beta-D-glucosyltransferase (R07338_e)
   udpg + Flavonol ⇌ UDP C9H11N2O12P2 + Flavonol 7-O-beta-D-glucoside  (extracellular space)

2668. UDP-glucose:flavonol-3-O-glucoside 2''-O-beta-D-glucosyltransferase (R07339_e)
   udpg + Flavonol 3-O-D-glucoside ⇌ UDP C9H11N2O12P2 + Flavonol 3-O-beta-D-glucosyl-(1->2)-beta-D-glucoside  (extracellular space)

2669. UDP-glucose:flavonol-3-O-beta-D-glucosyl-(1->2)-beta-D-glucoside (R07340_e)
   udpg + Flavonol 3-O-beta-D-glucosyl-(1->2)-beta-D-glucoside ⇌ UDP C9H11N2O12P2 + Flavonol 3-O-beta-D-glucosyl-(1->2)-beta-D-glucosyl-(1->2)-beta-D-glucoside  (extracellular space)

2670. UDP-glucose:N6-alkylaminopurine 9-glucosyltransferase (R08369_e)
   udpg + N6-Alkylaminopurine ⇌ UDP C9H11N2O12P2 + N6-Alkylaminopurine-9-beta-D-glucoside  (extracellular space)

2671. UDPglucose:sinapate 4-O-beta-D-glucosyltransferase (R08533_e)
   udpg + Sinapate ⇌ UDP C9H11N2O12P2 + 1-Sinapoyl-D-glucose  (extracellular space)

2672. hydroxycinnamoyl glucosyltransferase (R08534_e)
   udpg + 4-Coumarate ⇌ UDP C9H11N2O12P2 + p-Coumaroyl-D-glucose  (extracellular space)

2673. UDP-glucose:thiohydroximate S-beta-D-glucosyltransferase (R08687_e)
   udpg + Thiohydroximate ⇌ UDP C9H11N2O12P2 + Desulfoglucosinolate  (extracellular space)

2674. Glycodeoxycholate amidohydrolase (R04486_e)
   H2O + Glycodeoxycholate ⇌ gly + Deoxycholate  (extracellular space)

2675. Taurodeoxycholate amidohydrolase (R04487_e)
   H2O + Taurodeoxycholate ⇌ taur + Deoxycholate  (extracellular space)

2676. rxn04069 (R05836_e)
   2 H+ + 3alpha,12alpha-Dihydroxy-5beta-chol-6-enoate ⇌ Deoxycholate  (extracellular space)

2677. deoxycholate:FAD oxidoreductase (7alpha-dehydroxylating) (R07220_e)
   H2O + Flavin adenine dinucleotide oxidized + Deoxycholate ⇌ Flavin adenine dinucleotide reduced + Cholate  (extracellular space)

2678. rxn02016 (R02798_e)
   Cholate ⇌ H2O + 3alpha,12alpha-Dihydroxy-5beta-chol-6-enoate  (extracellular space)

2679. deoxycholoyl-CoA hydrolase (R07295_e)
   H2O + Deoxycholoyl-CoA ⇌ Coenzyme A + Deoxycholate  (extracellular space)

2680. acetyl-phosphate methylamine:thioredoxin disulfide (R07227_e)
   H2O + actp + Methanamine + Oxidized thioredoxin ⇌ Phosphate + Sarcosine C3H7NO2 + Reduced thioredoxin  (extracellular space)

2681. N,N-Dimethylglycine:oxygen oxidoreductase (demethylating) (R01564_e)
   H2O + O2 + N,N-Dimethylglycine ⇌ fald + h2o2 + Sarcosine C3H7NO2  (extracellular space)

2682. N,N-Dimethylaniline-N-oxide formaldehyde-lyase (R03345_e)
   N,N-Dimethylaniline N-oxide ⇌ fald + N-Methylaniline  (extracellular space)

2683. formaldehyde:NAD+ oxidoreductase (mycothiol-formylating) (R05307_e)
   fald + Nicotinamide adenine dinucleotide + Mycothiol ⇌ H+ + Nicotinamide adenine dinucleotide - reduced + S-Formylmycothiol  (extracellular space)

2684. methylamine:oxygen oxidoreductase (deaminating) (copper-containing) (R06154_e)
   H2O + O2 + Methanamine ⇌ fald + h2o2 + NH3  (extracellular space)

2685. sarcosine:oxygen oxidoreductase (deaminating) (R05862_e)
   H2O + O2 + Sarcosine C3H7NO2 ⇌ h2o2 + glx + Methanamine  (extracellular space)

2686. N-methyl-L-alanine:NADP+ oxidoreductase (demethylating, deaminating) (R01584_e)
   H2O + Nicotinamide adenine dinucleotide phosphate + N-Methyl-L-alanine ⇌ H+ + pyr + Nicotinamide adenine dinucleotide phosphate - reduced + Methanamine  (extracellular space)

2687. N-Methyl-2-oxoglutaramate methylamidohydrolase (R01587_e)
   H2O + N-Methyl-2-oxoglutaramate ⇌ akg + Methanamine  (extracellular space)

2688. N-Methylhexanamide amidohydrolase (R03620_e)
   H2O + N-Methylhexanamide ⇌ hxa + Methanamine  (extracellular space)

2689. Thymine,2-oxoglutarate:oxygen oxidoreductase (7-hydroxylating) (R01412_e)
   akg + O2 + thym ⇌ CO2 + succ + 5-Hydroxymethyluracil  (extracellular space)

2690. 5-hydroxymethyluracil,2-oxoglutarate:oxygen oxidoreductase (R08610_e)
   akg + O2 + 5-Hydroxymethyluracil ⇌ CO2 + H2O + succ + 5-Formyluracil  (extracellular space)

2691. 5-formyluracil,2-oxoglutarate:oxygen oxidoreductase (R08611_e)
   akg + O2 + 5-Formyluracil ⇌ CO2 + succ + Uracil 5-carboxylate  (extracellular space)

2692. Uracil-5-carboxylate carboxy-lyase (R00973_e)
   Uracil 5-carboxylate ⇌ CO2 + ura  (extracellular space)

2693. 5,6-Dihydrouracil:oxygen oxidoreductase (R00975_e)
   O2 + 5,6-dihydrouracil ⇌ h2o2 + ura  (extracellular space)

2694. 2-Deoxyuridine,2-Oxoglutarate:oxygen oxidoreductase (R02486_e)
   akg + duri + O2 ⇌ CO2 + succ + ura + Deoxyribonolactone  (extracellular space)

2695. 2-Deoxyuridine,2-oxoglutarate:oxygen oxidoreductase (R01879_e)
   akg + duri + O2 ⇌ CO2 + succ + uri  (extracellular space)

2696. succinyl-CoA:3-hydroxy-3-methylglutarate CoA-transferase (R02084_e)
   Succinyl-CoA + Meglutol ⇌ succ + Hydroxymethylglutaryl CoA C27H39N7O20P3S  (extracellular space)

2697. (S)-3-Hydroxy-3-methylglutaryl-CoA hydrolase (R02083_e)
   H2O + Hydroxymethylglutaryl CoA C27H39N7O20P3S ⇌ Coenzyme A + Meglutol  (extracellular space)

2698. Succinyl-CoA:citramalate CoA-transferase (R02956_e)
   Succinyl-CoA + Citramalate ⇌ succ + Citramalyl-CoA  (extracellular space)

2699. Procollagen-L-proline,2-oxoglutarate:oxygen oxidoreductase (R03219_e)
   akg + O2 + Procollagen L-proline ⇌ CO2 + succ + Procollagen trans-4-hydroxy-L-proline  (extracellular space)

2700. Penicillin-N,2-oxoglutarate:oxygen oxidoreductase (ring-expanding) (R05228_e)
   2 CO2 + H2O + 2 succ + Deacetylcephalosporin C ⇌ 2 akg + 2 O2 + Penicillin N  (extracellular space)

2701. 2-oxoglutarate:[dihydrolipoyllysine-residue (R01700_e)
   akg + Enzyme N6-(lipoyl)lysine ⇌ CO2 + S-Succinyldihydrolipoamide-E  (extracellular space)

2702. dTDP-4-acetamido-4,6-dideoxy-D-glucose:2-oxoglutarate (R02772_e)
   akg + Coenzyme A + dTDP-4-acetamido-4,6-dideoxy-D-glucose ⇌ glu-L + Acetyl-CoA + dTDP-4-oxo-6-deoxy-D-glucose  (extracellular space)

2703. Acetyl-CoA:N-acetylneuraminate 7-O-acetyltransferase (R01807_e)
   N-Acetylneuraminate + Acetyl-CoA ⇌ Coenzyme A + N-Acetyl-7-O-acetylneuraminate  (extracellular space)

2704. Acetyl-CoA:N-acetylneuraminate 9-O-acetyltransferase (R01808_e)
   N-Acetylneuraminate + Acetyl-CoA ⇌ Coenzyme A + N-Acetyl-9-O-acetylneuraminate  (extracellular space)

2705. N-Acetyl-9-O-acetylneuraminate 9-O-acetylhydrolase (R08601_e)
   H2O + N-Acetyl-9-O-acetylneuraminate ⇌ ac + N-Acetylneuraminate  (extracellular space)

2706. N8-acetylspermidine amidohydrolase (R07300_e)
   H2O + N8-Acetylspermidine ⇌ ac + spmd  (extracellular space)

2707. (S)-N-acetylphenylethylamine:H2O hydrolase (R07301_e)
   H2O + N-Acetylphenylethylamine ⇌ ac + Phenethylamine  (extracellular space)

2708. aryl-ester hydrolase (R07342_e)
   H2O + PACT ⇌ ac + Phenol  (extracellular space)

2709. rxn11584 (R03979_e)
   H2O + Aryl dialkyl phosphate ⇌ Phenol + Dialkyl phosphate  (extracellular space)

2710. 17-O-acetylajmaline O-acetylhydrolase (R07513_e)
   H2O + 17-O-Acetylajmaline ⇌ ac + Ajmaline  (extracellular space)

2711. rxn11740 (R08206_e)
   H+ + O2 + Nicotinamide adenine dinucleotide phosphate - reduced + 17alpha-Hydroxyprogesterone ⇌ ac + H2O + Nicotinamide adenine dinucleotide phosphate + Androst-4-ene-3,17-dione  (extracellular space)

2712. acetyl-[acyl-carrier-protein]: malonateS-[acyl-carrier-protein]transferase (R08944_e)
   HC00319 + Acetyl-ACP ⇌ ac + Malonyl-[acyl-carrier protein]  (extracellular space)

2713. malonyl-[acyl-carrier protein]:biotinyl-[protein] carboxytransferase (R08936_e)
   Malonyl-[acyl-carrier protein] + Biotinyl-[protein] ⇌ Acetyl-ACP + Carboxybiotinyl-[protein]  (extracellular space)

2714. rxn11739 (R08205_e)
   H+ + O2 + Nicotinamide adenine dinucleotide phosphate - reduced + Androst-4-ene-3,17-dione ⇌ H2O + Nicotinamide adenine dinucleotide phosphate + Testololactone  (extracellular space)

2715. Testololactone lactonohydrolase (R03641_e)
   H2O + Testololactone ⇌ Testolate  (extracellular space)

2716. Spermidine:eIF5A-lysine 4-aminobutyltransferase (R05329_e)
   spmd + [enzyme]-lysine ⇌ 1,3-Propanediamine + [eIF5A-precursor]-deoxyhypusine  (extracellular space)

2717. rxn07310 (R07479_e)
   [enzyme]-lysine + Dehydrospermidine ⇌ 1,3-Propanediamine + N-(4-Aminobutylidene)-[enzyme]-lysine  (extracellular space)

2718. N8-acetylspermidine oxidase (propane-1,3-diamine-forming) (R09075_e)
   H2O + O2 + N8-Acetylspermidine ⇌ h2o2 + 1,3-Propanediamine + N4 Acetylaminobutanal C6H11NO2  (extracellular space)

2719. rxn07309 (R07478_e)
   H+ + Nicotinamide adenine dinucleotide - reduced + N-(4-Aminobutylidene)-[enzyme]-lysine ⇌ Nicotinamide adenine dinucleotide + [eIF5A-precursor]-deoxyhypusine  (extracellular space)

2720. rxn06394 (R03491_e)
   N-Acetylneuraminate + LacCer ⇌ H2O + GM3  (extracellular space)

2721. rxn06752 (R04634_e)
   H2O + GM2 ⇌ N-Acetylneuraminate + GA2  (extracellular space)

2722. beta-D-Galactosyl-1,4-beta-D-glucosylceramide (R03492_e)
   H2O + GA2 ⇌ N-Acetyl-D-galactosamine + LacCer  (extracellular space)

2723. alpha-N-Acetyl-D-galactosaminide N-acetylgalactosaminohydrolase (R04183_e)
   N-Acetyl-D-galactosamine + Globoside ⇌ H2O + Forssman hapten  (extracellular space)

2724. Trihexosylceramide N-acetylhexosaminohydrolase (R04184_e)
   N-Acetyl-D-galactosamine + Trihexosylceramide ⇌ H2O + Globoside  (extracellular space)

2725. beta-D-Galactosyl-1,4-beta-D-glucosylceramide (R06001_e)
   H2O + GA2 ⇌ N-Acetyl-D-galactosamine + LacCer  (extracellular space)

2726. rxn06394 (R05999_e)
   N-Acetylneuraminate + LacCer ⇌ H2O + GM3  (extracellular space)

2727. R06011_e
   UDP-N-acetyl-D-galactosamine + GM3 ⇌ UDP + (Gal)1(GalNAc)1(Glc)1(Neu5Ac)1(Cer)1  (extracellular space)

2728. R06136_e
   H2O + McOse3Cer ⇌ gal + LacCer  (extracellular space)

2729. D-Galactose:oxygen 6-oxidoreductase (R01099_e)
   gal + O2 ⇌ h2o2 + D-galacto-Hexodialdose  (extracellular space)

2730. Gal-beta1->3GalNAc-beta1->4Gal-beta1->4Glc-beta1->1'Cer (R05112_e)
   H2O + GA1 ⇌ gal + GA2  (extracellular space)

2731. Gal-beta1->3GalNAc-beta1->4Gal-beta1->4Glc-beta1->1'Cer (R05994_e)
   H2O + GA1 ⇌ gal + GA2  (extracellular space)

2732. CMP-N-acetylneuraminate:lactosylceramide (R06007_e)
   CMP-N-acetylneuraminate + GA2 ⇌ CMP + GM2  (extracellular space)

2733. rxn06750 (R06009_e)
   CMP-N-acetylneuraminate + GM2 ⇌ CMP + GD2  (extracellular space)

2734. rxn06752 (R06012_e)
   H2O + GM2 ⇌ N-Acetylneuraminate + GA2  (extracellular space)

2735. rxn06760 (R04650_e)
   N-Acetylneuraminate + GM1 ⇌ H2O + GD1a  (extracellular space)

2736. rxn03185 (R04661_e)
   CMP-N-acetylneuraminate + GD1a ⇌ CMP C9H12N3O8P + GT1b  (extracellular space)

2737. Acylneuraminyl hydrolase (R05115_e)
   N-Acetylneuraminate + GT1b ⇌ H2O + GQ1  (extracellular space)

2738. rxn03463 (R05113_e)
   CMP-N-acetylneuraminate + GT1a ⇌ CMP C9H12N3O8P + GQ1  (extracellular space)

2739. CMP-N-acetylneuraminate:neolactotetraosylceramide (R04656_e)
   CMP-N-acetylneuraminate + D-Galactosyl-1,4-N-acetyl-beta-D-glucosaminyl-1,3-beta-D-galactosyl- 1,4-beta-D-glucosylceramide ⇌ CMP C9H12N3O8P + Neu5Ac-alpha2->3Gal-beta1->4GlcNAc-beta1->3Gal-beta1->4Glc-beta1- >1'Cer  (extracellular space)

2740. CMP-N-acetylneuraminate:beta-D-galactosyl-1,4-N-acetyl-beta-D- (R05580_e)
   CMP-N-acetylneuraminate + beta-D-Galactosyl-1,4-N-acetyl-D-glucosaminyl-glycoprotein ⇌ CMP C9H12N3O8P + alpha-N-Acetylneuraminyl-2,6-beta-D-galactosyl-1,4-N-acetyl-D- glucosaminyl-glycoprotein  (extracellular space)

2741. R05996_e
   N-Acetylneuraminate + GT1b ⇌ H2O + GQ1b  (extracellular space)

2742. R05995_e
   CMP-N-acetylneuraminate + GT1a ⇌ CMP + GQ1b  (extracellular space)

2743. rxn03467 (R05998_e)
   H2O + GT1b ⇌ N-Acetylneuraminate + GD1b  (extracellular space)

2744. rxn06759 (R06005_e)
   CMP-N-acetylneuraminate + GM1 ⇌ CMP + GD1b  (extracellular space)

2745. rxn06760 (R06253_e)
   N-Acetylneuraminate + GM1 ⇌ H2O + GD1a  (extracellular space)

2746. rxn03185 (R06000_e)
   CMP-N-acetylneuraminate + GD1a ⇌ CMP + GT1b  (extracellular space)

2747. R06094_e
   H2O + Ga2-Cer ⇌ gal + Cerebroside  (extracellular space)

2748. R06234_e
   UDP-galactose + Cerebroside ⇌ UDP + Ga2-Cer  (extracellular space)

2749. R06202_e
   H2O ⇌ gal  (extracellular space)

2750. D-galactose:NADP+ 1-oxidoreductase (R07132_e)
   gal + Nicotinamide adenine dinucleotide phosphate ⇌ H+ + Nicotinamide adenine dinucleotide phosphate - reduced + D-Galactonolactone  (extracellular space)

2751. ATP:N-acetyl-D-galactosamine 1-phosphotransferase (R08967_e)
   N-Acetyl-D-galactosamine + ATP C10H12N5O13P3 ⇌ N-Acetyl-D-galactosamine 1-phosphate + ADP C10H12N5O10P2  (extracellular space)

2752. Hydrogen-sulfide S-acetyltransferase (R01850_e)
   h2s + Acetyl-CoA ⇌ Coenzyme A + Thioacetate  (extracellular space)

2753. Acetyl-CoA:kanamycin-B N6'-acetyltransferase (R01889_e)
   Acetyl-CoA + Bekanamycin ⇌ Coenzyme A + N6'-Acetylkanamycin-B  (extracellular space)

2754. Acetyl-CoA:D-amino-acid N-acetyltransferase (R02191_e)
   Acetyl-CoA + D-Amino acid ⇌ Coenzyme A + N-Acetyl-D-amino acid  (extracellular space)

2755. (1-Hydroxycyclohexan-1-yl)acetyl-CoA cyclohexanone-lyase (R02232_e)
   (1-Hydroxycyclohexan-1-yl)acetyl-CoA ⇌ Acetyl-CoA + Cyclohexanone  (extracellular space)

2756. Acetyl-CoA:arylamine N-acetyltransferase (R02387_e)
   Acetyl-CoA + Aniline ⇌ Coenzyme A + N-Acetylarylamine  (extracellular space)

2757. Acetyl-CoA:carnitine O-acetyltransferase (R02396_e)
   Acetyl-CoA + crn-D ⇌ Coenzyme A + acrn  (extracellular space)

2758. Acetyl-CoA:D-tryptophan N-acetyltransferase (R02481_e)
   Acetyl-CoA + D-Tryptophan ⇌ Coenzyme A + N-Acetyl-D-tryptophan  (extracellular space)

2759. Acyl-CoA:beta-D-galactoside 6-acetyltransferase (R02616_e)
   Acetyl-CoA + beta-D-Galactoside ⇌ Coenzyme A + 6-Acetyl-beta-D-galactoside  (extracellular space)

2760. Acetyl-CoA:cortisol O-acetyltransferase (R02837_e)
   Acetyl-CoA + Crtsl c ⇌ Coenzyme A + Cortell  (extracellular space)

2761. Acetyl-CoA:monoterpenol O-acetyltransferase (R03017_e)
   Acetyl-CoA + Monoterpenol ⇌ Coenzyme A + Monoterpenol acetate ester  (extracellular space)

2762. Acetyl-CoA:gentamicin-C1a N2'-acetyltransferase (R03056_e)
   Acetyl-CoA + Gentamicin C1a ⇌ Coenzyme A + N2'-Acetylgentamicin C1a  (extracellular space)

2763. Acetyl-CoA:chloramphenicol O3-acetyltransferase (R03065_e)
   Acetyl-CoA + cm ⇌ Coenzyme A + Chloramphenicol 3-acetate  (extracellular space)

2764. Acetyl-CoA:histone acetyltransferase (R03552_e)
   Acetyl-CoA + Histone-L-lysine ⇌ Coenzyme A + Acetylhistone  (extracellular space)

2765. Acetyl-CoA:imidazole N-acetyltransferase (R03621_e)
   Acetyl-CoA + Imidazole ⇌ Coenzyme A + N-Acetylimidazole  (extracellular space)

2766. Acetyl-CoA:thioethanolamine S-acetyltransferase (R03668_e)
   Acetyl-CoA + Cysteamine ⇌ Coenzyme A + S-Acetylthioethanolamine  (extracellular space)

2767. acetyl-CoA:2-arylethylamine N-acetyltransferase (R03760_e)
   Acetyl-CoA + 2-Arylethylamine ⇌ Coenzyme A + N-Acetyl-2-arylethylamine  (extracellular space)

2768. Acetyl-CoA:gentamicin-C N3'-acetyltransferase (R03767_e)
   Acetyl-CoA + Gentamicin C ⇌ Coenzyme A + N3'-Acetylgentamicin C  (extracellular space)

2769. Acetyl-CoA:alkane-alpha,omega-diamine N-acetyltransferase (R03910_e)
   Acetyl-CoA + Alkane-alpha,omega-diamine ⇌ Coenzyme A + N-Acetyldiamine  (extracellular space)

2770. Acetyl-CoA:N-hydroxyarylamine O-acetyltransferase (R04024_e)
   Acetyl-CoA + N-Hydroxyarylamine ⇌ Coenzyme A + N-(Acetyloxy)benzenamine  (extracellular space)

2771. Acetyl-CoA:alpha-tubulin-L-lysine N(epsilon)-acetyltransferase (R04192_e)
   Acetyl-CoA + alpha-Tubulin L-lysine ⇌ Coenzyme A + alpha-Tubulin N6-acetyl-L-lysine  (extracellular space)

2772. Acetyl-CoA:ribosomal-protein-L-alanine N-acetyltransferase (R04316_e)
   Acetyl-CoA + Ribosomal-protein L-alanine ⇌ Coenzyme A + Ribosomal-protein N-acetyl-L-alanine  (extracellular space)

2773. Acetyl-CoA:2-deoxystreptamine-antibiotic N3'-acetyltransferase (R04348_e)
   Acetyl-CoA + 2-Deoxystreptamine antibiotic ⇌ Coenzyme A + N3'-Acetyl-2-deoxystreptamine antibiotic  (extracellular space)

2774. Acetyl-CoA:carbon-dioxide ligase (ADP-forming) (R04386_e)
   Acetyl-CoA + Carboxybiotin-carboxyl-carrier protein ⇌ Malonyl CoA C24H33N7O19P3S + Holo-[carboxylase]  (extracellular space)

2775. biotin-carboxyl-carrier-protein:carbon-dioxide ligase (ADP-forming) (R04385_e)
   ATP C10H12N5O13P3 + hco3 + Holo-[carboxylase] ⇌ Phosphate + ADP C10H12N5O10P2 + Carboxybiotin-carboxyl-carrier protein  (extracellular space)

2776. Malonyl-CoA:anthranilate N-malonyltransferase (R00989_e)
   Malonyl CoA C24H33N7O19P3S + anth ⇌ Coenzyme A + N-Malonylanthranilate  (extracellular space)

2777. Stearoyl-CoA:malonyl-CoA C-acyltransferase (decarboxylating, (R02223_e)
   2 H+ + 2 Nicotinamide adenine dinucleotide - reduced + Malonyl CoA C24H33N7O19P3S + Stearoyl-CoA (n-C18:0CoA) ⇌ CO2 + H2O + 2 Nicotinamide adenine dinucleotide + Coenzyme A + Arachidyl coenzyme A  (extracellular space)

2778. Stearoyl-CoA:malonyl-CoA C-acyltransferase (decarboxylating, (R02224_e)
   2 H+ + 2 Nicotinamide adenine dinucleotide phosphate - reduced + Malonyl CoA C24H33N7O19P3S + Stearoyl-CoA (n-C18:0CoA) ⇌ CO2 + H2O + Coenzyme A + 2 Nicotinamide adenine dinucleotide phosphate + Arachidyl coenzyme A  (extracellular space)

2779. Malonyl-CoA:D-tryptophan N-malonyltransferase (R02482_e)
   Malonyl CoA C24H33N7O19P3S + D-Tryptophan ⇌ Coenzyme A + N2-Malonyl-D-tryptophan  (extracellular space)

2780. Malonyl-CoA:3,4-dichloroaniline N-malonyltransferase (R04050_e)
   Malonyl CoA C24H33N7O19P3S + 3,4-Dichloroaniline ⇌ Coenzyme A + N-(3,4-Dichlorophenyl)-malonamate  (extracellular space)

2781. Malonyl-CoA:flavonol-3-O-beta-D-glucoside malonyltransferase (R04356_e)
   Malonyl CoA C24H33N7O19P3S + Flavonol 3-O-D-glucoside ⇌ Coenzyme A + Flavonol 3-O-(6-O-malonyl-beta-D-glucoside)  (extracellular space)

2782. acyl-CoA:malonyl-CoA C-acyltransferase(decarboxylating, oxoacyl- and enoyl-reducing and thioester-hydrolysing) (R05188_e)
   2 H+ + 2 Nicotinamide adenine dinucleotide phosphate - reduced + Acetyl-CoA + 2 Malonyl CoA C24H33N7O19P3S ⇌ 2 CO2 + 2 H2O + 3 Coenzyme A + 2 Nicotinamide adenine dinucleotide phosphate + Higher fatty acid  (extracellular space)

2783. Long-chain-acyl-ethyl-ester acylhydrolase (R02682_e)
   H2O + Long-chain-fatty-acyl ethyl ester ⇌ etoh + Higher fatty acid  (extracellular space)

2784. Urethane amidohydrolase (decarboxylating) (R02359_e)
   H2O + Urethane ⇌ CO2 + etoh + NH3  (extracellular space)

2785. acyl-CoA:malonyl-CoA C-acyltransferase(decarboxylating, oxoacyl- and enoyl-reducing) (R05190_e)
   2 H+ + 2 Nicotinamide adenine dinucleotide - reduced + 2 Nicotinamide adenine dinucleotide phosphate - reduced + Acetyl-CoA + 2 Malonyl CoA C24H33N7O19P3S ⇌ 2 CO2 + 2 H2O + 2 Nicotinamide adenine dinucleotide + 2 Coenzyme A + 2 Nicotinamide adenine dinucleotide phosphate + Long-chain acyl-CoA  (extracellular space)

2786. malonyl-CoA:anthocyanidin-3-O-beta-D-glucoside (R07255_e)
   Malonyl CoA C24H33N7O19P3S + Anthocyanidin 3-O-beta-D-glucoside ⇌ Coenzyme A + Anthocyanidin 3-O-(6-O-malonyl-beta-D-glucoside)  (extracellular space)

2787. Acetyl-CoA:heparan-alpha-D-glucosaminide N-acetyltransferase (R04466_e)
   Acetyl-CoA + Heparan sulfate alpha-D-glucosaminide ⇌ Coenzyme A + Heparan sulfate N-acetyl-alpha-D-glucosaminide  (extracellular space)

2788. Acetyl-CoA:polysialic-acid O-acetyltransferase (R04484_e)
   Acetyl-CoA + Poly(sialoside) ⇌ Coenzyme A + Polysialic acid acetylated at O-7  (extracellular space)

2789. acetyl-CoA:polysialic-acid O-acetyltransferase (R07249_e)
   Acetyl-CoA + Poly(sialoside) ⇌ Coenzyme A + Polysialic acid acetylated at O-9  (extracellular space)

2790. acetyl-CoA:taxan-10beta-ol O-acetyltransferase (R07252_e)
   Acetyl-CoA + 10-Desacetyltaxuyunnanin C ⇌ Coenzyme A + Taxuyunnanin C  (extracellular space)

2791. alpha-ketoglutarate:CoA ligase (R08213_e)
   akg + Acetyl-CoA ⇌ Coenzyme A + trans-homoaconitate  (extracellular space)

2792. Acetyl-CoA:N-hydroxyarylamine O-acetyltransferase (R08386_e)
   Acetyl-CoA + N-Hydroxyarylamine ⇌ Coenzyme A + N-Acetoxyarylamine  (extracellular space)

2793. Acetyl-CoA:monoterpenol O-acetyltransferase (R08530_e)
   Acetyl-CoA + L-Menthol ⇌ Coenzyme A + Menthyl acetate  (extracellular space)

2794. Acetyl-CoA:monoterpenol O-acetyltransferase (R08531_e)
   Acetyl-CoA + (+)-Neomenthol ⇌ Coenzyme A + Neomenthyl acetate  (extracellular space)

2795. Acetyl-CoA:monoterpenol O-acetyltransferase (R08532_e)
   Acetyl-CoA + d-Borneol ⇌ Coenzyme A + Bornyl acetate  (extracellular space)

2796. acetyl-CoA:2-oxo-acid C-acetyltransferase (thioester-hydrolysing,carboxymethyl-forming) (R08680_e)
   H2O + 2-Oxo acid + Acetyl-CoA ⇌ Coenzyme A + 2-Alkylmalic acid  (extracellular space)

2797. 2-alkylmalate hydroxymutase (R08681_e)
   2-Alkylmalic acid ⇌ 3-Alkylmalic acid  (extracellular space)

2798. 3-alkylmalate oxidoreductase (decarboxylating) (R08682_e)
   3-Alkylmalic acid ⇌ CO2 + Aliphatic oxo acid  (extracellular space)

2799. amino acid:2-oxo-acid aminotransferase (R08683_e)
   Amino acid + Aliphatic oxo acid ⇌ 2-Oxo acid + Homoamino acid  (extracellular space)

2800. 2-Oxoaldehyde:NAD+ 2-oxidoreductase (R01337_e)
   H2O + Nicotinamide adenine dinucleotide + 2-Oxoaldehyde ⇌ H+ + Nicotinamide adenine dinucleotide - reduced + 2-Oxo acid  (extracellular space)

2801. 2-oxoaldehyde:NADP+ oxidoreductase (R01338_e)
   H2O + Nicotinamide adenine dinucleotide phosphate + 2-Oxoaldehyde ⇌ H+ + Nicotinamide adenine dinucleotide phosphate - reduced + 2-Oxo acid  (extracellular space)

2802. D-Amino-acid:oxygen oxidoreductase (deaminating) (R01340_e)
   H2O + O2 + D-Amino acid ⇌ h2o2 + NH3 + 2-Oxo acid  (extracellular space)

2803. (S)-2-Hydroxy-acid:oxygen 2-oxidoreductase (R01341_e)
   O2 + (S)-2-Hydroxyacid ⇌ h2o2 + 2-Oxo acid  (extracellular space)